Pathway: Chlorocyclohexane and chlorobenzene degradation - Arthrobacter sp. 7749
KEGG pathway artq00361
Organism: Arthrobacter sp. 7749 (Prokaryotes > Bacteria > Actinomycetota > Arthrobacter)
Genes are placed on KEGG's reference pathway by orthology. The organism may not use every step.
Class: Metabolism > Xenobiotics biodegradation and metabolism

## Reactions
2-Chloromaleylacetate => 2-Maleylacetate. 2-Chloromaleylacetate + NADH <=> 2-Maleylacetate + NAD+ + Cl- (R05355, EC 1.3.1.32). Catalysed by maleylacetate reductase: CGQ24_02145, CGQ24_03225.
Benzene-1,2,4-triol => 2-Maleylacetate. Benzene-1,2,4-triol + Oxygen <=> 2-Maleylacetate (R03891, EC 1.13.11.37). Catalysed by hydroxyquinol 1,2-dioxygenase: CGQ24_02140.
2,5-Dichloro-4-oxohex-2-enedioate => 2-Chloro-3-oxoadipate. 2,5-Dichloro-4-oxohex-2-enedioate + 2 NADH + 2 H+ <=> 2-Chloro-3-oxoadipate + Hydrochloric acid + 2 NAD+ (R06848, EC 1.3.1.32). Catalysed by maleylacetate reductase: CGQ24_02145, CGQ24_03225.
4-Chlorocatechol => 3-Chloro-cis,cis-muconate. 4-Chlorocatechol + Oxygen <=> 3-Chloro-cis,cis-muconate (R04258, EC 1.13.11.1). Catalysed by catechol 1,2-dioxygenase: catA (CGQ24_03345).
4-Chlorocatechol => 5-Chloro-2-hydroxymuconic semialdehyde. 4-Chlorocatechol + Oxygen <=> 5-Chloro-2-hydroxymuconic semialdehyde (R05406, EC 1.13.11.2). Catalysed by catechol 2,3-dioxygenase: CGQ24_02725, CGQ24_11530.
Tetrachlorocatechol => Tetrachloro-cis,cis-muconate. Tetrachlorocatechol + Oxygen <=> Tetrachloro-cis,cis-muconate (R09134, EC 1.13.11.1). Catalysed by catechol 1,2-dioxygenase: catA.
2,3,5-Trichloromaleylacetate => 2,4-Dichloro-3-oxoadipate. 2,3,5-Trichloromaleylacetate + 2 NADH + 2 H+ <=> 2,4-Dichloro-3-oxoadipate + 2 NAD+ + Hydrochloric acid (R09137, EC 1.3.1.32). Catalysed by maleylacetate reductase: CGQ24_02145, CGQ24_03225.
2,3,5-Trichloromaleylacetate => 2,4-Dichloro-3-oxoadipate. 2,3,5-Trichloromaleylacetate + 2 NADPH + 2 H+ <=> 2,4-Dichloro-3-oxoadipate + 2 NADP+ + Hydrochloric acid (R09138, EC 1.3.1.32). Catalysed by maleylacetate reductase: CGQ24_02145, CGQ24_03225.
